One subsystem of Path2Models BMID000000141883, a genome-scale metabolic model of Verminephrobacter eiseniae (strain EF01-2): 22 reactions and 25 genes.
The model assigns no subsystems; reactions are grouped by the KEGG pathway of their KEGG reaction, so a group may be only a fragment of its pathway. Arrows are two-way because the pipeline did not curate directions.

reaction | equation | compartment | EC | gene rule | PMID
Maleate cis-trans-isomerase | fumarate(2-) ⇌ maleate(2-) | intracellular | 5.2.1.1 | VEIS_RS20365 [Veis_4205] | -
6-oxo-1,4,5,6-tetrahydronicotinate amidohydrolase | 2 H2O + 1,4,5,6-tetrahydro-6-oxonicotinate ⇌ NH4(+) + 2-formylglutarate(2-) | intracellular | 3.5.2.18 | VEIS_RS04160 [Veis_0850] | -
Nicotinamide amidohydrolase | H2O + nicotinamide ⇌ NH4(+) + nicotinate | intracellular | 3.5.1.19 | pncA [Veis_0861] or MetaCyc_GHY5_353_MONOMER or MetaCyc_GHY5_834_MONOMER or MetaCyc_GHY5_863_MONOMER | -
Nicotinate D-ribonucleotide:diphosphate phosphoribosyltransferase | H(+) + nicotinate + 5-phosphoribosyl diphosphate ⇌ diphosphate(3-) + nicotinate beta-D-ribonucleotide | intracellular | 2.4.2.11 | pncB [Veis_2067] or MetaCyc_GHY5_2088_MONOMER | -
Nicotinate D-ribonucleotide phosphohydrolase | nicotinate beta-D-ribonucleotide + H2O ⇌ beta-D-ribosylnicotinate + phosphate | intracellular | 3.1.3.5 | surE [Veis_0090] or VEIS_RS07940 [Veis_1630] | -
ATP:nicotinamide-nucleotide adenylyltransferase | H(+) + nicotinate beta-D-ribonucleotide + ATP ⇌ diphosphate(3-) + deamido-NAD(2-) | intracellular | 2.7.7.1, 2.7.7.18 | VEIS_RS23485 [Veis_4845] | -
Deamido-NAD+:L-glutamine amido-ligase (AMP-forming) | H2O + ATP + deamido-NAD(2-) + L-glutamine zwitterion ⇌ H(+) + diphosphate(3-) + AMP + NAD(+) + L-glutamate | intracellular | 6.3.1.5, 6.3.5.1 | VEIS_RS08460 [Veis_1737] or MetaCyc_GHY5_1751_MONOMER | -
ATP:nicotinamide-nucleotide adenylyltransferase | H(+) + ATP + beta-nicotinamide D-ribonucleotide ⇌ diphosphate(3-) + NAD(+) | intracellular | 2.7.7.1, 2.7.7.18 | VEIS_RS23485 [Veis_4845] | -
ATP:NAD+ 2'-phosphotransferase | H(+) + NADP(+) + ADP ⇌ ATP + NAD(+) | intracellular | 2.7.1.23 | VEIS_RS05180 [Veis_1051] or VEIS_RS22995 [Veis_4748] or VEIS_RS23000 [Veis_4749] or VEIS_RS23005 [Veis_4750] or MetaCyc_GHY5_1062_MONOMER | -
NADPH:NAD+ oxidoreductase | NADPH + NAD(+) ⇌ NADH(2-) + NADP(+) | intracellular | 1.6.1.1, 1.6.1.2 | VEIS_RS22995 [Veis_4748] or VEIS_RS23000 [Veis_4749] or VEIS_RS23005 [Veis_4750] or VEIS_RS05180 [Veis_1051] or MetaCyc_GHY5_4803_MONOMER or MetaCyc_GHY5_4802_MONOMER | -
L-aspartate:NAD+ oxidoreductase (deaminating) | H(+) + H(+) + NADH(2-) + Iminoaspartate ⇌ L-aspartate(1-) + NAD(+) | intracellular | 1.4.1.21 | nadB [Veis_1080] | -
L-aspartate:oxygen oxidoreductase | H(+) + hydrogen peroxide + Iminoaspartate ⇌ dioxygen + L-aspartate(1-) | intracellular | 1.4.3.16 | nadB [Veis_1080] or MetaCyc_GHY5_1091_MONOMER | -
L-aspartate:NADP+ oxidoreductase (deaminating) | H(+) + H(+) + Iminoaspartate + NADPH ⇌ L-aspartate(1-) + NADP(+) | intracellular | 1.4.1.21 | nadB [Veis_1080] | -
NADP+ 2'-phosphohydrolase | H2O + NADP(+) ⇌ NAD(+) + phosphate | intracellular | 3.1.3.- | - | -
deamido-NAD+:ammonia ligase (AMP-forming) | H(+) + diphosphate(3-) + AMP + NAD(+) ⇌ NH4(+) + ATP + deamido-NAD(2-) | intracellular | 6.3.1.5, 6.3.5.1 | VEIS_RS08460 [Veis_1737] or MetaCyc_GHY5_1751_MONOMER | -
Nicotinamide-D-ribonucleotide amidohydrolase | H2O + beta-nicotinamide D-ribonucleotide ⇌ NH4(+) + nicotinate beta-D-ribonucleotide | intracellular | 3.5.1.42 | - | -
Nicotinate-nucleotide:pyrophosphate phosphoribosyltransferase (carboxylating) | 2 H(+) + 5-phosphoribosyl diphosphate + quinolinate(2-) ⇌ diphosphate(3-) + CO(2) + nicotinate beta-D-ribonucleotide | intracellular | 2.4.2.19 | - | -
NAD+ phosphohydrolase | H2O + NAD(+) ⇌ 2 H(+) + AMP + beta-nicotinamide D-ribonucleotide | intracellular | 3.6.1.22, 3.6.1.9, 6.5.1.2 | - | -
Nicotinamide ribonucleotide phosphohydrolase | H2O + beta-nicotinamide D-ribonucleotide ⇌ beta-nicotinamide D-riboside + phosphate | intracellular | 3.1.3.5 | surE [Veis_0090] or VEIS_RS07940 [Veis_1630] or MetaCyc_GHY5_1643_MONOMER | -
Nicotinamide D-ribonucleotide phosphoribohydrolase | H2O + beta-nicotinamide D-ribonucleotide ⇌ H(+) + nicotinamide + D-ribose 5-phosphate | intracellular | 3.2.2.14 | - | -
NAD nucleosidase, mitochondrial | H2O + NAD(+) ⇌ H(+) + nicotinamide + ADP-D-ribose | intracellular | 3.2.2.5, 3.2.2.6, 3.5.1.- | - | -
glycerone phosphate:iminosuccinate alkyltransferase (cyclizing) | Iminoaspartate + glycerone phosphate ⇌ 2 H2O + quinolinate(2-) + phosphate | intracellular | 2.5.1.72 | nadA [Veis_0026] or MetaCyc_GHY5_26_MONOMER | -

Subsystem: Nicotinate and nicotinamide metabolism